Plant polysaccharide degradation in Salmonella enterica subsp enterica serovar Enteritidis str 622731 39
Subsystem of AGORA2 Salmonella enterica subsp enterica serovar Enteritidis str 622731 39, a genome-scale metabolic model of Salmonella enterica subsp enterica serovar Enteritidis str 622731 39, version 2.01. It holds 3 reactions and 1 gene.

1. a-galactosidase (melibiose), EC 3.2.1.22
   Water + Melibiose → D-Galactose + D-glucose  (cytosol)
   Genes: SEEE3139_RS41495

2. a-galactosidase (stachyose), EC 3.2.1.22
   Water + Stachyose ⇌ D-Galactose + Raffinose  (cytosol)
   Genes: SEEE3139_RS41495

3. Raffinose galactohydrolase, EC 3.2.1.22
   Water + Raffinose → D-Galactose + Sucrose  (cytosol)
   Genes: SEEE3139_RS41495